One subsystem of AGORA2 Escherichia coli Nissle 1917, a genome-scale metabolic model of Escherichia coli Nissle 1917, version 2.01: 30 reactions and 43 genes.

1. 5-dehydro-D-gluconate reductase, EC 1.1.1.69
   5-Dehydro-D-gluconate + H+ + NADPH ⇌ D-gluconate + NADP+  (cytosol)
   Genes: WP_000345753.1

2. Gluconate dehydratase, EC 4.2.1.39
   D-gluconate → 2-Dehydro-3-deoxy-D-gluconate + H2O  (cytosol)
   Genes: WP_001273940.1

3. gluconokinase, EC 2.7.1.12
   ATP + D-gluconate → 6-Phospho-D-gluconate + ADP + H+  (cytosol)
   Genes: (WP_000108320.1 or ECOLIN_RS19670) or (ECOLIN_RS19670 or WP_000108320.1)

4. 6-phosphogluconate dehydratase, EC 4.2.1.12
   6-Phospho-D-gluconate → 2-Dehydro-3-deoxy-D-gluconate 6-phosphate + H2O  (cytosol)
   Genes: 316435.3.1109_2.peg

5. 2-dehydro-3-deoxy-phosphogluconate aldolase, EC 4.1.2.14
   2-Dehydro-3-deoxy-D-gluconate 6-phosphate → Glyceraldehyde 3-phosphate + Pyruvate  (cytosol)

6. 2-Deoxy-D-ribose-5-phosphate acetaldehyde-lyase, EC 4.1.2.4
   2-deoxy-D-ribose 5-phosphate(2-) ⇌ Acetaldehyde + Glyceraldehyde 3-phosphate  (cytosol)
   Genes: ECOLIN_RS25150

7. Transaldolase, EC 2.2.1.2
   Glyceraldehyde 3-phosphate + Sedoheptulose 7-phosphate ⇌ D-Erythrose 4-phosphate + D-Fructose 6-phosphate  (cytosol)
   Genes: 316435.3.3595_41.peg or 316435.3.4731_41.peg

8. Sedoheptulose 1,7-bisphosphate D-glyceraldehyde-3-phosphate-lyase, EC 4.1.2.13
   Sedoheptulose 1,7-bisphosphate ⇌ Dihydroxyacetone phosphate + D-Erythrose 4-phosphate  (cytosol)
   Genes: ECOLIN_RS16255 or ECOLIN_RS12305 or WP_000440772.1

9. Transketolase, EC 2.2.1.1
   D-Erythrose 4-phosphate + D-xylulose 5-phosphate(2-) ⇌ D-Fructose 6-phosphate + Glyceraldehyde 3-phosphate  (cytosol)
   Genes: 316435.3.1659_42.peg or 316435.3.4732_42.peg or 316435.3.95_42.peg

10. D-xylulose-5-phosphate:thiamin diphosphate glycolaldehydetransferase
   H+ + Thiamine diphosphate + D-xylulose 5-phosphate(2-) ⇌ alpha,beta-Dihydroxyethyl-ThDP + Glyceraldehyde 3-phosphate  (cytosol)
   Genes: WP_000006816.1

11. Transketolase, EC 2.2.1.1
   alpha-D-Ribose 5-phosphate + D-xylulose 5-phosphate(2-) ⇌ Glyceraldehyde 3-phosphate + Sedoheptulose 7-phosphate  (cytosol)
   Genes: 316435.3.1659_42.peg or 316435.3.4732_42.peg or 316435.3.95_42.peg

12. ATPSedoheptulose 7-phosphate 1-phosphotransferase, EC 2.7.1.11
   ATP + Sedoheptulose 7-phosphate → ADP + H+ + Sedoheptulose 1,7-bisphosphate  (cytosol)
   Genes: ECOLIN_RS22555

13. Phosphogluconate Dehydrogenase, EC 1.1.1.351, 1.1.1.44
   6-Phospho-D-gluconate + NADP+ → CO2 + NADPH + D-ribulose 5-phosphate(2-)  (cytosol)
   Genes: 316435.3.4317_18.peg

14. Ribulose 5-Phosphate 3-Epimerase, EC 5.1.3.1
   D-ribulose 5-phosphate(2-) ⇌ D-xylulose 5-phosphate(2-)  (cytosol)
   Genes: ECOLIN_RS19345 or WP_000816280.1

15. Ribose-5-Phosphate Isomerase, EC 5.3.1.6
   alpha-D-Ribose 5-phosphate ⇌ D-ribulose 5-phosphate(2-)  (cytosol)
   Genes: 316435.3.2643_40.peg

16. Deoxyribokinase, EC 2.7.1.15
   ATP + 2-deoxy-D-ribose → 2-deoxy-D-ribose 5-phosphate(2-) + ADP + H+  (cytosol)
   Genes: WP_001361088.1 or ECOLIN_RS21570 or WP_000196712.1 or WP_000350265.1 or ECOLIN_RS01580

17. 2-Deoxy-D-Ribose 1-Phosphate 1, 5-Phosphomutase Ec:5.4.2.7
   2-Deoxy-D-ribose 1-phosphate ⇌ 2-deoxy-D-ribose 5-phosphate(2-)  (cytosol)
   Genes: (WP_000816471.1 or WP_000090568.1 or ECOLIN_RS25160) or ECOLIN_RS24080

18. glucose 6-phosphate dehydrogenase
   D-Glucose 6-phosphate + NADP+ → 6-phospho-D-glucono-1,5-lactone + H+ + NADPH  (cytosol)
   Genes: WP_000301727.1 or ECOLIN_RS10315

19. 6-Phosphogluconolactonase, EC 3.1.1.31
   6-phospho-D-glucono-1,5-lactone + H2O → 6-Phospho-D-gluconate + H+  (cytosol)
   Genes: 316435.3.2868_32.peg

20. Glucose dehydrogenase (ubiquinone-8 as acceptor), periplasmatic
   D-glucose [periplasm] + H2O [periplasm] + Ubiquinone-8 [cytosol] → D-gluconate [periplasm] + H+ [periplasm] + Ubiquinol-8 [cytosol]

21. beta-D-Glucose:quinone 1-oxoreductase (menaquinone)
   beta D-glucose + Menaquinone 8 ⇌ Gluconolactone + Menaquinol 8  (cytosol)
   Genes: 316435.3.3882_17.peg

22. beta-D-Glucose:quinone 1-oxoreductase (ubiquinone), irreversible
   beta D-glucose + Ubiquinone-8 → Gluconolactone + Ubiquinol-8  (cytosol)
   Genes: 316435.3.3882_17.peg

23. ATP:Sedoheptulose 1-Phosphotransferase, EC 2.7.1.3
   Sedoheptulose + ATP ⇌ Sedoheptulose 1-phosphate + ADP + H+  (cytosol)
   Genes: ECOLIN_RS22940

24. L-idonate 5-dehydrogenase, EC 1.1.1.264
   5-Dehydro-D-gluconate + H+ + NADH ⇌ L-Idonate + NAD+  (cytosol)

25. Phosphopentomutase, EC 5.4.2.-, 5.4.2.2, 5.4.2.7
   alpha-D-Ribose 1-phosphate ⇌ alpha-D-Ribose 5-phosphate  (cytosol)
   Genes: (WP_000816471.1 or ECOLIN_RS25160 or WP_000090568.1) or (ECOLIN_RS07915 or WP_000775772.1) or ECOLIN_RS24080

26. Phosphoribosylpyrophosphate Synthetase, EC 2.7.6.1
   ATP + alpha-D-Ribose 5-phosphate ⇌ AMP + H+ + 5-Phospho-alpha-D-ribose 1-diphosphate  (cytosol)
   Genes: ECOLIN_RS07300 or WP_001298109.1

27. Ribokinase, EC 2.7.1.15
   ATP + D-ribose → ADP + H+ + alpha-D-Ribose 5-phosphate  (cytosol)
   Genes: WP_001361088.1 or ECOLIN_RS21570 or WP_000196712.1 or WP_000350265.1 or ECOLIN_RS01580

28. D-Ribulokinase, EC 2.7.1.47
   ATP + D-ribulose → ADP + H+ + D-ribulose 5-phosphate(2-)  (cytosol)
   Genes: (ECOLIN_RS00335 or WP_000951859.1) or (WP_001195613.1 or ECOLIN_RS12340)

29. L-ribulokinase (L-ribulose), EC 2.7.1.16
   ATP + L-Ribulose → ADP + H+ + L-Ribulose 5-phosphate  (cytosol)
   Genes: ECOLIN_RS00335 or WP_000951859.1

30. Xylulokinase, EC 2.7.1.17
   ATP + D-xylulose → ADP + H+ + D-xylulose 5-phosphate(2-)  (cytosol)
   Genes: ECOLIN_RS20385

Genes: WP_000345753.1, WP_001361088.1, ECOLIN_RS21570, WP_000196712.1, WP_000350265.1, ECOLIN_RS01580, ECOLIN_RS25150, 316435.3.1109_2.peg, ECOLIN_RS16255, ECOLIN_RS12305, WP_000440772.1, WP_000301727.1, ECOLIN_RS10315, WP_001273940.1, 316435.3.4317_18.peg, WP_000108320.1, ECOLIN_RS19670, 316435.3.3882_17.peg, ECOLIN_RS22940, ECOLIN_RS22555, 316435.3.2868_32.peg, WP_000816471.1, ECOLIN_RS25160, WP_000090568.1, ECOLIN_RS07915, WP_000775772.1, ECOLIN_RS24080, ECOLIN_RS07300, WP_001298109.1, ECOLIN_RS00335, WP_000951859.1, WP_001195613.1, ECOLIN_RS12340, ECOLIN_RS19345, WP_000816280.1, 316435.3.2643_40.peg, 316435.3.3595_41.peg, 316435.3.4731_41.peg, WP_000006816.1, 316435.3.1659_42.peg, 316435.3.4732_42.peg, 316435.3.95_42.peg, ECOLIN_RS20385

Subsystem: Pentose phosphate pathway